A KEGG organism pathway
Organism: Dehalobacter sp. DCA (Prokaryotes > Bacteria > Clostridia > Dehalobacter)
Projected from a reference pathway through KEGG orthologs, so not all of it need apply to this organism.

Genes:
  DHBDCA_p930: DNA polymerase III alpha subunit [K02337; EC 2.7.7.7]
  polC (DHBDCA_p2077): DNA polymerase III alpha subunit [K03763; EC 2.7.7.7]
  dnaX (DHBDCA_p203): DNA polymerase III subunits gamma and tau [K02343; EC 2.7.7.7]
  DHBDCA_p211: DNA polymerase III delta prime subunit [K02341; EC 2.7.7.7]
  DHBDCA_p2573: DNA polymerase III delta subunit [K02340; EC 2.7.7.7]
  dnaN (DHBDCA_p2): DNA polymerase III beta subunit [K02338; EC 2.7.7.7]
  DHBDCA_p2956: Replicative DNA helicase [K02314; EC 5.6.2.3]
  DHBDCA_p2530: DNA primase [K02316; EC 2.7.7.101]
  DHBDCA_p2962: Single-stranded DNA-binding protein [K03111]
  DHBDCA_p330: Ribonuclease HI [K03469; EC 3.1.26.4]
  DHBDCA_p2129: Ribonuclease HII [K03470; EC 3.1.26.4]
  DHBDCA_p1408: DNA ligase [K01972; EC 6.5.1.2]

The pathway described above: DNA replication - Dehalobacter sp. DCA
KEGG pathway ded03030
Class: Genetic Information Processing > Replication and repair
